C_perfringens_C36 (behzadk/ParaGEM): Reactions with no subsystem
Organism: an organism or community that the file does not name
14 reactions and 14 genes.

reaction | equation | compartment | EC | gene rule | PMID
ALCD3: Alcohol dehydrogenase (propanol) | NAD+ + 1-Propanol <=> H+ + NADH + Propanal | cytosol | 1.1.1.202 | DSM11782_00220 or DSM11782_02793 | -
ALCD4y: Alcohol dehydrogenase (butanol) NADP depnedent | NADP+ + Butanol => Butanal + H+ + NADPH | cytosol | 1.1.1, 1.1.1.-, 1.1.1.1 | DSM11782_01446 | -
CMLDC: 4 carboxymuconolactone decarboxylase | 4-Carboxymuconolactone => CO2 + H+ + 5-Oxo-4,5-dihydrofuran-2-acetate | cytosol | 4.1.1.44 | - | -
CYSLY3: Cysteine lyase (nadph) | L-Cysteine + H+ + NADPH => L-Alanine + Hydrogen sulfide + NADP+ | cytosol | - | DSM11782_00623 | -
Growth: Biomass reaction | 0.0002165 10-Formyltetrahydrofolate + 0.498716 L-Alanine + 0.0002165 S-Adenosyl-L-methionine + 0.28717 L-Arginine + 0.234029 L-Asparagine + 0.234029 L-Aspartate + 52.5472 ATP + 0.00505328 Calcium + 0.00505328 Chloride + 0.00055921 CoA + 9.70851e-05 Co2+ + 0.129616 CTP + 0.000688333 Cu2+ + 0.0889105 L-Cysteine + 0.0254033 DATP + 0.0262295 DCTP + 0.0262295 DGTP + 0.0254033 DTTP + 0.0002165 FAD + 0.00651927 Fe2+ + 0.00758041 Fe3+ + 0.255489 L-Glutamine + 0.255489 L-Glutamate + 0.59478 Glycine + 0.000970851 Glycerol teichoic acid n45 unlinked unsubstituted + 0.000970851 Glycerol teichoic acid n45 unlinked D ala substituted + 0.000970851 Glycerol teichoic acid n45 unlinked glucose substituted + 0.208826 GTP + 47.1848 H2O + 0.0919765 L-Histidine + 0.28206 L-Isoleucine + 0.189503 Potassium + 0.437399 L-Leucine + 4.85426e-05 Lipoteichoic acid n24 linked glucose substituted + 4.85426e-05 Lipoteichoic acid n24 linked N acetyl D glucosamine + 4.85426e-05 Lipoteichoic acid n24 linked D alanine substituted + 4.85426e-05 Lipoteichoic acid n24 linked unsubstituted + 0.333158 L-Lysine + 0.149206 L-Methionine + 0.00842213 Magnesium + 0.0002165 5,10-Methylenetetrahydrofolate + 0.000670858 Mn2+ + 9.70851e-05 Menaquinol 8 + 0.00177763 NAD+ + 0.00043397 NADP+ + 0.00970851 Peptidoglycan subunit of Bacillus subtilis + 0.179865 L-Phenylalanine + 0.214611 L-Proline + 0.0002165 Pyridoxal 5'-phosphate + 0.0002165 Riboflavin + 0.209502 L-Serine + 0.00421155 Sulfate + 0.0002165 5,6,7,8-Tetrahydrofolate + 0.0002165 Thiamine diphosphate + 0.246292 L-Threonine + 0.0551861 L-Tryptophan + 0.133876 L-Tyrosine + 0.139904 UTP + 0.410827 L-Valine + 0.00033106 Zinc => 52.3774 ADP + 52.3774 H+ + 52.3732 Phosphate + 0.751345 Diphosphate | cytosol | - | - | -
ECOAH5_2: 3 hydroxyacyl CoA dehydratase  3 hydroxydodecanoyl CoA | (S)-3-Hydroxydodecanoyl-CoA <=> H2O + Trans Dodec 2 enoyl CoA | cytosol | - | DSM11782_00911 | -
GTHPe_1: Glutathione peroxidase | Oxidized glutathione + 2 H2O <=> 2 Reduced glutathione + Hydrogen peroxide | extracellular space | - | DSM11782_02395 | -
HACD1_2: 3 hydroxyacyl CoA dehydrogenase  acetoacetyl CoA | Acetoacetyl-CoA + H+ + NADH <=> NAD+ + S 3 Hydroxybutyryl CoA | cytosol | - | DSM11782_00907 | -
ECOAH1_2: 3 hydroxyacyl CoA dehydratase  3 hydroxybutanoyl CoA | S 3 Hydroxybutyryl CoA <=> Crotonoyl-CoA + H2O | cytosol | - | DSM11782_00911 | -
NOX: NADH oxidase | H+ + NADH + O2 => Hydrogen peroxide + NAD+ | cytosol | 1.6.3.3 | DSM11782_01793 and DSM11782_01794 | -
CPPPGOAN2_1: Oxygen Independent coproporphyrinogen-III oxidase | 2 S-Adenosyl-L-methionine + Coproporphyrinogen III + 2 NADPH + 2 Ferredoxin (oxidized form 4:2) => 2 CO2 + 2 5'-Deoxyadenosine + 2 H+ + 2 L-Methionine + 2 NADP+ + Protoporphyrinogen IX + 2 Ferredoxin (reduced form 4:2) | cytosol | - | DSM11782_00114 | -
FRNDPR2r_1: Ferredoxin : nadp reductase | H+ + NADH + 2 NADP+ + Ferredoxin (reduced form 4:2) => NAD+ + 2 NADPH + Ferredoxin (oxidized form 4:2) | cytosol | - | DSM11782_01444 | -
POR_2: Pyruvate synthase | CoA + Pyruvate + Ferredoxin (oxidized form 4:2) <=> Acetyl-CoA + CO2 + H+ + Ferredoxin (reduced form 4:2) | cytosol | - | DSM11782_01230 | -
SULR3_1: Sulfite reductase (ferredoxin dependent) | 8 H+ + Sulfite + 3 Ferredoxin (reduced form 4:2) => 3 H2O + Hydrogen sulfide + 3 Ferredoxin (oxidized form 4:2) | cytosol | - | DSM11782_00825 and DSM11782_00826 | -

Genes: DSM11782_00220, DSM11782_02793, DSM11782_01446, DSM11782_00114, DSM11782_00623, DSM11782_00911, DSM11782_01444, DSM11782_02395, DSM11782_00907, DSM11782_01793, DSM11782_01794, DSM11782_01230, DSM11782_00825, DSM11782_00826